AGORA2 Lactobacillus johnsonii DPC 6026: Vitamin B6 metabolism
Organism: Lactobacillus johnsonii DPC 6026
5 reactions and 4 genes.
Reactions are grouped by the subsystem they have in other AGORA2 strains.

reaction | equation | compartment | EC | gene rule | PMID
Erythrose 4-phosphate dehydrogenase | D-Erythrose 4-phosphate + Water + Nicotinamide adenine dinucleotide <=> 4-Phospho-D-erythronate + 2 proton + Nicotinamide adenine dinucleotide - reduced | cytoplasm | 1.2.1.72 | 909954.3.1343.peg | -
Pyridoxamine Kinase | ATP + Pyridoxamine => ADP + proton + Pyridoxamine 5-phosphate | cytoplasm | 2.7.1.35 | 909954.6.peg.695 or 909954.6.peg.391 | -
Pyridoxal Kinase | ATP + Pyridoxal => ADP + proton + Pyridoxal 5-phosphate | cytoplasm | 2.7.1.35 | 909954.3.694_11.peg | -
Pyridoxine Kinase | ATP + Pyridoxine => ADP + proton + Pyridoxine 5-phosphate | cytoplasm | 2.7.1.35 | 909954.6.peg.695 or 909954.6.peg.391 | -
Pyridoxine 5-Phosphate Oxidase | O2 + Pyridoxine 5-phosphate => Hydrogen peroxide + Pyridoxal 5-phosphate | cytoplasm | 1.4.3.5 | - | -

Genes: 909954.3.1343.peg, 909954.6.peg.695, 909954.6.peg.391, 909954.3.694_11.peg